One subsystem of Achromobacter xylosoxidans GCA_001707475.1 (cristalzucsd/Achromobacter_xylosoxidans), a genome-scale metabolic model of Achromobacter xylosoxidans: 6 reactions.
The model file names no subsystems; reactions are grouped by the subsystem or pathway that their identifiers have in BiGG, VMH, KEGG or MetaCyc, so a group may be only a fragment of its pathway.

Boundary reactions, cytoplasm, leaves the system: S-Adenosyl-4-methylthio-2-oxobutanoate; 5'-deoxyribose; Oxamate; Aminoacetaldehyde; P-Cresol; (2R,4S)-2-methyl-2,3,3,4-tetrahydroxytetrahydrofuran.

Subsystem: Intracellular demand